One subsystem of Path2Models BMID000000141648, a genome-scale metabolic model of Corynebacterium ulcerans (strain BR-AD22): 4 reactions and 2 genes.
The model assigns no subsystems; reactions are grouped by the KEGG pathway of their KEGG reaction, so a group may be only a fragment of its pathway. Arrows are two-way because the pipeline did not curate directions.

reaction | equation | compartment | EC | gene rule | PMID
protein N6-(octanoyl)lysine:sulfur sulfurtransferase | 2 5'-deoxyadenosine + 2 L-methionine zwitterion + a [lipoyl-carrier protein] N6-lipoyl-L-lysine <-> 2 S-adenosyl-L-methionine + Protein N6-(octanoyl)lysine + 2 a sulfur acceptor | intracellular | 2.8.1.8 | CULC22_01560 | -
octanoyl-[acp]:protein N6-octanoyltransferase | apoprotein + octanoyl-[acyl-carrier protein] <-> Protein N6-(octanoyl)lysine + holo-[acyl-carrier protein] | intracellular | 2.3.1.181 | CULC22_01559 | -
lipoyl-[acp]:protein N6-lipoyltransferase | holo-[acyl-carrier protein] + a [lipoyl-carrier protein] N6-lipoyl-L-lysine <-> Lipoyl-[acp] + apoprotein | intracellular | 2.3.1.181 | CULC22_01559 | -
octanoyl-[acp]:sulfur sulfurtransferase | 2 5'-deoxyadenosine + 2 L-methionine zwitterion + Lipoyl-[acp] <-> 2 S-adenosyl-L-methionine + 2 a sulfur acceptor + octanoyl-[acyl-carrier protein] | intracellular | 2.8.1.8 | CULC22_01560 | -

Genes: CULC22_01560, CULC22_01559

Subsystem: Lipoic acid metabolism